One subsystem of AGORA2 Campylobacter jejuni subsp jejuni 2008 1025, a genome-scale metabolic model of Campylobacter jejuni subsp jejuni 2008 1025, version 2.01: 15 reactions and 10 genes.

reaction | equation | compartment | EC | gene rule | PMID
1-deoxy-D-xylulose 5-phosphate synthase | Glyceraldehyde 3-phosphate + proton + Pyruvate → Carbon dioxide + 1-deoxy-D-xylulose 5-phosphate | cytosol | 4.1.3.37 | 889250.3.193.peg | -
1-deoxy-D-xylulose reductoisomerase, reversible | 1-deoxy-D-xylulose 5-phosphate + proton + Nicotinamide adenine dinucleotide phosphate - reduced ⇌ 2-C-methyl-D-erythritol 4-phosphate + Nicotinamide adenine dinucleotide phosphate | cytosol | 1.1.1.267 | CJE145_RS06495 or WP_002864243.1 | -
2-C-methyl-D-erythritol 4-phosphate cytidylyltransferase | 2-C-methyl-D-erythritol 4-phosphate + CTP + proton → 4-(cytidine 5-diphospho)-2-C-methyl-D-erythritol + Diphosphate | cytosol | 2.7.7.60 | CJE145_RS00855 | -
4-(cytidine 5-diphospho)-2-C-methyl-D-erythritol kinase | 4-(cytidine 5-diphospho)-2-C-methyl-D-erythritol + ATP → 2-phospho-4-(cytidine 5-diphospho)-2-C-methyl-D-erythritol + ADP + proton | cytosol | 2.7.1.148 | CJE145_RS05590 | -
2-C-methyl-D-erythritol 2,4-cyclodiphosphate synthase | 2-phospho-4-(cytidine 5-diphospho)-2-C-methyl-D-erythritol → 2-C-methyl-D-erythritol 2,4-cyclodiphosphate + CMP | cytosol | 4.6.1.12 | CJE145_RS00855 | -
2C-methyl-D-erythritol 2,4 cyclodiphosphate dehydratase | 2-C-methyl-D-erythritol 2,4-cyclodiphosphate + Nicotinamide adenine dinucleotide - reduced → 1-hydroxy-2-methyl-2-(E)-butenyl 4-diphosphate + Water + Nicotinamide adenine dinucleotide | cytosol | 1.17.7.1 | CJE145_RS05330 | -
1-hydroxy-2-methyl-2-(E)-butenyl 4-diphosphate reductase (dmpp) | 1-hydroxy-2-methyl-2-(E)-butenyl 4-diphosphate + proton + Nicotinamide adenine dinucleotide - reduced → Dimethylallyl diphosphate + Water + Nicotinamide adenine dinucleotide | cytosol | 1.17.1.2 | WP_002852585.1 or CJE145_RS08570 | -
4-hydroxy-3-methylbut-2-enyl diphosphate reductase (NADP), reversible | 1-hydroxy-2-methyl-2-(E)-butenyl 4-diphosphate + proton + Nicotinamide adenine dinucleotide phosphate - reduced ⇌ Dimethylallyl diphosphate + Water + Nicotinamide adenine dinucleotide phosphate | cytosol | 1.17.1.2 | CJE145_RS08570 or WP_002852585.1 | -
dimethylallyl-diphosphate:leachianone-G 2-dimethylallyltransferase | Dimethylallyl diphosphate + Leachianone G ⇌ Diphosphate + Sophoraflavanone G | cytosol | - | CJE145_RS01480 | -
1-hydroxy-2-methyl-2-(E)-butenyl 4-diphosphate reductase (ipdp) | 1-hydroxy-2-methyl-2-(E)-butenyl 4-diphosphate + proton + Nicotinamide adenine dinucleotide - reduced → Water + Isopentenyl diphosphate + Nicotinamide adenine dinucleotide | cytosol | 1.17.1.2 | CJE145_RS08570 or WP_002852585.1 | -
all-trans-Heptaprenyltransferase | all-trans-Heptaprenyl diphosphate + Isopentenyl diphosphate → all-trans-Octaprenyl diphosphate + Diphosphate | cytosol | 2.5.1.90 | - | -
trans-hexaprenyltranstransferase | all-trans-Hexaprenyl diphosphate + Isopentenyl diphosphate → all-trans-Heptaprenyl diphosphate + Diphosphate | cytosol | 2.5.1.30 | - | -
Hexaprenyl-pyrophosphate-synthase | Farnesyl diphosphate + 3 Isopentenyl diphosphate → all-trans-Hexaprenyl diphosphate + 3 Diphosphate | cytosol | 2.5.1.83 | - | -
isopentenyl-diphosphateNAD(P)+ oxidoreductase | 1-hydroxy-2-methyl-2-(E)-butenyl 4-diphosphate + proton + Nicotinamide adenine dinucleotide phosphate - reduced → Water + Isopentenyl diphosphate + Nicotinamide adenine dinucleotide phosphate | cytosol | 1.17.1.2 | CJE145_RS08570 or WP_002852585.1 | -
S-prenyl-L-cysteine:oxygen oxidoreductase | Water + O2 + Prenyl-L-cysteine → L-cysteine + Hydrogen peroxide + Prenal | cytosol | - | WP_002890709.1 | -

Subsystem: Terpenoid backbone biosynthesis